Pathway: Microbial metabolism in diverse environments - Aquisalimonas sp. 2447 (part 1 of 2)
KEGG pathway nax01120
Organism: Aquisalimonas sp. 2447 (Prokaryotes > Bacteria > other Gammaproteobacteria > Aquisalimonas)
Projected from a reference pathway through KEGG orthologs, so not all of it need apply to this organism.
Class: Pathway map

Methylcitrate cycle (module M00982, complete in this genome)
(1) Oxaloacetate + Propanoyl-CoA <=> 2-Methylcitrate. 2-Methylcitrate + CoA <=> Propanoyl-CoA + Oxaloacetate + H2O (R00931, EC 2.3.3.5). Catalysed by 2-methylcitrate synthase: prpC (HC341_00470).
(2) 2-Methylcitrate <=> 2-Methyl-trans-aconitate. 2-Methylcitrate <=> 2-Methyl-trans-aconitate + H2O (R11263, EC 4.2.1.117). Catalysed by 2-methylcitrate dehydratase (2-methyl-trans-aconitate forming): acnD (HC341_00475).
(3) 2-Methyl-trans-aconitate <=> (Z)-But-2-ene-1,2,3-tricarboxylate (R11264, EC 5.3.3.-). Catalysed by 2-methylaconitate isomerase: prpF (HC341_00480).
Alternative to steps 2-3: 2-Methylcitrate <=> (Z)-But-2-ene-1,2,3-tricarboxylate. 2-Methylcitrate <=> (Z)-But-2-ene-1,2,3-tricarboxylate + H2O (R04424, EC 4.2.1.79). Catalysed by 2-methylcitrate dehydratase: HC341_00485.
(4) (Z)-But-2-ene-1,2,3-tricarboxylate <=> (2S,3R)-3-Hydroxybutane-1,2,3-tricarboxylate. (2S,3R)-3-Hydroxybutane-1,2,3-tricarboxylate <=> (Z)-But-2-ene-1,2,3-tricarboxylate + H2O (R04425, EC 4.2.1.99). Catalysed by aconitate hydratase A / 2-methylisocitrate dehydratase: acnA (HC341_04045), acnA (HC341_09530).
(5) (2S,3R)-3-Hydroxybutane-1,2,3-tricarboxylate <=> Succinate. (2S,3R)-3-Hydroxybutane-1,2,3-tricarboxylate <=> Pyruvate + Succinate (R00409, EC 4.1.3.30). Catalysed by isocitrate/methylisocitrate lyase: aceA (HC341_09555); methylisocitrate lyase: prpB (HC341_00465).
(6) Succinate <=> Fumarate. Quinone + Succinate <=> Hydroquinone + Fumarate (R02164, EC 1.3.5.1). Catalysed by succinate dehydrogenase flavoprotein subunit: HC341_09685; succinate dehydrogenase iron-sulfur subunit: HC341_09690; succinate dehydrogenase cytochrome b subunit: sdhC (HC341_09675); succinate dehydrogenase membrane anchor subunit: sdhD (HC341_09680).
(7) Fumarate <=> (S)-Malate. (S)-Malate <=> Fumarate + H2O (R01082, EC 4.2.1.2). Catalysed by fumarate hydratase, class I: HC341_13115; fumarate hydratase, class II: HC341_09810.
(8) (S)-Malate <=> Oxaloacetate. (S)-Malate + NAD+ <=> Oxaloacetate + NADH + H+ (R00342, EC 1.1.1.37). Catalysed by malate dehydrogenase: HC341_14935.

Ectoine biosynthesis, aspartate => ectoine (module M00033, complete in this genome)
(1) L-Aspartate <=> 4-Phospho-L-aspartate. ATP + L-Aspartate <=> ADP + 4-Phospho-L-aspartate (R00480, EC 2.7.2.4). Catalysed by aspartate kinase: HC341_08135.
(2) 4-Phospho-L-aspartate <=> L-Aspartate 4-semialdehyde. L-Aspartate 4-semialdehyde + Orthophosphate + NADP+ <=> 4-Phospho-L-aspartate + NADPH + H+ (R02291, EC 1.2.1.11). Catalysed by aspartate-semialdehyde dehydrogenase: asd (HC341_05400).
(3) L-Aspartate 4-semialdehyde <=> L-2,4-Diaminobutanoate. L-Glutamate + L-Aspartate 4-semialdehyde <=> 2-Oxoglutarate + L-2,4-Diaminobutanoate (R06977, EC 2.6.1.76). Catalysed by diaminobutyrate-2-oxoglutarate transaminase: ectB (HC341_13135).
(4) L-2,4-Diaminobutanoate <=> N(gamma)-Acetyldiaminobutyrate. L-2,4-Diaminobutanoate + Acetyl-CoA <=> N(gamma)-Acetyldiaminobutyrate + CoA (R06978, EC 2.3.1.178). Catalysed by L-2,4-diaminobutyric acid acetyltransferase: ectA (HC341_13130).
(5) N(gamma)-Acetyldiaminobutyrate <=> Ectoine. N(gamma)-Acetyldiaminobutyrate <=> H2O + Ectoine (R06979, EC 4.2.1.108). Catalysed by L-ectoine synthase: HC341_13140.

Pentose phosphate pathway, non-oxidative phase, fructose-6P => ribose-5P (module M00007, complete in this genome)
(1) D-Fructose 6-phosphate + D-Glyceraldehyde 3-phosphate <=> D-Erythrose 4-phosphate + D-Xylulose 5-phosphate (R01067, EC 2.2.1.1). Catalysed by transketolase: tkt (HC341_02615).
(2) D-Erythrose 4-phosphate + D-Fructose 6-phosphate <=> Sedoheptulose 7-phosphate + D-Glyceraldehyde 3-phosphate. Sedoheptulose 7-phosphate + D-Glyceraldehyde 3-phosphate <=> D-Erythrose 4-phosphate + D-Fructose 6-phosphate (R08575, EC 2.2.1.2). Catalysed by transaldolase: tal (HC341_15395).
(3) Sedoheptulose 7-phosphate + D-Glyceraldehyde 3-phosphate <=> D-Ribose 5-phosphate + D-Xylulose 5-phosphate (R01641, EC 2.2.1.1). Catalysed by transketolase: tkt.
(4) D-Xylulose 5-phosphate <=> D-Ribulose 5-phosphate. D-Ribulose 5-phosphate <=> D-Xylulose 5-phosphate (R01529, EC 5.1.3.1). Catalysed by ribulose-phosphate 3-epimerase: rpe (HC341_16510).
(5) D-Ribulose 5-phosphate <=> D-Ribose 5-phosphate. D-Ribose 5-phosphate <=> D-Ribulose 5-phosphate (R01056, EC 5.3.1.6). Catalysed by ribose 5-phosphate isomerase A: rpiA (HC341_01355).

Assimilatory nitrate reduction, nitrate => ammonia (module M00531, complete in this genome)
(1) Nitrate <=> Nitrite. Nitrite + Acceptor + H2O <=> Nitrate + Reduced acceptor (R00798, EC 1.7.99.-). Catalysed by nitrate reductase / nitrite oxidoreductase, alpha subunit: HC341_11505; assimilatory nitrate reductase catalytic subunit: HC341_01200; nitrate reductase gamma subunit: narI (HC341_11490).
(2) Nitrite <=> Ammonia. Ammonia + 3 NAD+ + 2 H2O <=> Nitrite + 3 NADH + 3 H+ (R00787, EC 1.7.1.4). Catalysed by nitrite reductase [NAD(P)H] small subunit: nirD (HC341_01195); nitrite reductase [NAD(P)H] large subunit: HC341_01190. Alternatively: Ammonia + 3 NADP+ + 2 H2O <=> Nitrite + 3 NADPH + 3 H+ (R00789, EC 1.7.1.4). Catalysed by nitrite reductase [NAD(P)H] small subunit: nirD; nitrite reductase [NAD(P)H] large subunit: HC341_01190.

Phosphate acetyltransferase-acetate kinase pathway, acetyl-CoA => acetate (module M00579, complete in this genome)
(1) Acetyl-CoA <=> Acetyl phosphate. Acetyl-CoA + Orthophosphate <=> CoA + Acetyl phosphate (R00230, EC 2.3.1.8). Catalysed by phosphate acetyltransferase: HC341_17110.
(2) Acetyl phosphate <=> Acetate. ATP + Acetate <=> ADP + Acetyl phosphate (R00315, EC 2.7.2.1). Catalysed by acetate kinase: HC341_17105.

Reductive pentose phosphate cycle (Calvin cycle) (module M00165, partly present)
(1) CO2 + D-Ribulose 1,5-bisphosphate <=> 3-Phospho-D-glycerate. Reaction R00024. No gene is listed for this step.
(2) 3-Phospho-D-glycerate <=> 3-Phospho-D-glyceroyl phosphate. ATP + 3-Phospho-D-glycerate <=> ADP + 3-Phospho-D-glyceroyl phosphate (R01512, EC 2.7.2.3). Catalysed by phosphoglycerate kinase: HC341_02625.
(3) 3-Phospho-D-glyceroyl phosphate <=> D-Glyceraldehyde 3-phosphate. D-Glyceraldehyde 3-phosphate + Orthophosphate + NAD+ <=> 3-Phospho-D-glyceroyl phosphate + NADH + H+ (R01061, EC 1.2.1.12). Catalysed by glyceraldehyde 3-phosphate dehydrogenase (phosphorylating): gap (HC341_01505), gap (HC341_13350), HC341_16365, gap (HC341_17195).
(4) D-Glyceraldehyde 3-phosphate <=> Glycerone phosphate (R01015, EC 5.3.1.1). Catalysed by triosephosphate isomerase (TIM): HC341_02905.
(5) D-Glyceraldehyde 3-phosphate + Glycerone phosphate <=> D-Fructose 1,6-bisphosphate. D-Fructose 1,6-bisphosphate <=> Glycerone phosphate + D-Glyceraldehyde 3-phosphate (R01068, EC 4.1.2.13). Catalysed by fructose-bisphosphate aldolase, class I: HC341_06040.
(6) D-Fructose 1,6-bisphosphate <=> D-Fructose 6-phosphate. Reaction R00762. No gene is listed for this step.
(7) D-Fructose 6-phosphate + D-Glyceraldehyde 3-phosphate <=> D-Erythrose 4-phosphate + D-Xylulose 5-phosphate. Reaction R01067 (tkt), as in step 1 of module M00007.
(8) D-Erythrose 4-phosphate + Glycerone phosphate <=> Sedoheptulose 1,7-bisphosphate. Sedoheptulose 1,7-bisphosphate <=> Glycerone phosphate + D-Erythrose 4-phosphate (R01829, EC 4.1.2.13). Catalysed by fructose-bisphosphate aldolase, class I: HC341_06040.
(9) From the product of step 7: D-Erythrose 4-phosphate + D-Fructose 6-phosphate <=> Sedoheptulose 7-phosphate + D-Glyceraldehyde 3-phosphate. Reaction R08575 (tal), as in step 2 of module M00007.
(10) From the product of step 8: Sedoheptulose 1,7-bisphosphate <=> Sedoheptulose 7-phosphate. Reaction R01845. No gene is listed for this step.
(11) Sedoheptulose 7-phosphate + D-Glyceraldehyde 3-phosphate <=> D-Ribose 5-phosphate + D-Xylulose 5-phosphate. Reaction R01641 (tkt), as in step 3 of module M00007.
(12) D-Ribose 5-phosphate <=> D-Ribulose 5-phosphate. Reaction R01056 (rpiA), as in step 5 of module M00007.
(13) From the product of step 11: D-Xylulose 5-phosphate <=> D-Ribulose 5-phosphate. Reaction R01529 (rpe), as in step 4 of module M00007.
(14) D-Ribulose 5-phosphate <=> D-Ribulose 1,5-bisphosphate. ATP + D-Ribulose 5-phosphate <=> ADP + D-Ribulose 1,5-bisphosphate (R01523, EC 2.7.1.19). Catalysed by phosphoribulokinase: HC341_12495.

Dicarboxylate-hydroxybutyrate cycle (module M00374, partly present)
(1) Acetyl-CoA <=> Pyruvate. Reaction R01196. No gene is listed for this step.
(2) Pyruvate <=> Phosphoenolpyruvate. ATP + Pyruvate + H2O <=> AMP + Phosphoenolpyruvate + Orthophosphate (R00199, EC 2.7.9.2). Catalysed by pyruvate, water dikinase: ppsA (HC341_08220).
(3) Phosphoenolpyruvate <=> Oxaloacetate. Orthophosphate + Oxaloacetate <=> H2O + Phosphoenolpyruvate + CO2 (R00345, EC 4.1.1.31). Catalysed by phosphoenolpyruvate carboxylase: ppc (HC341_17365).
(4) Oxaloacetate <=> (S)-Malate. Reaction R00342 (HC341_14935), as in step 8 of module M00982.
(5) (S)-Malate <=> Fumarate. Reaction R01082 (HC341_13115, HC341_09810), as in step 7 of module M00982.
(6) Fumarate <=> Succinate. Reaction R02164 (HC341_09685, HC341_09690, sdhC, sdhD), as in step 6 of module M00982.
(7) Succinate <=> Succinyl-CoA. ATP + Succinate + CoA <=> ADP + Orthophosphate + Succinyl-CoA (R00405, EC 6.2.1.5). Catalysed by succinyl-CoA synthetase alpha subunit: sucD (HC341_15655); succinyl-CoA synthetase beta subunit: sucC (HC341_15660).
(8) Succinyl-CoA <=> Succinate semialdehyde. Reaction R09280. No gene is listed for this step.
(9) Succinate semialdehyde <=> 4-Hydroxybutanoic acid. Reaction R09281. No gene is listed for this step.
(10) 4-Hydroxybutanoic acid <=> 4-Hydroxybutyryl-CoA. Reaction R09279. No gene is listed for this step.
(11) 4-Hydroxybutyryl-CoA <=> Crotonoyl-CoA. 4-Hydroxybutyryl-CoA <=> Crotonoyl-CoA + H2O (R10782, EC 4.2.1.120). Catalysed by 4-hydroxybutyryl-CoA dehydratase / vinylacetyl-CoA-Delta-isomerase: HC341_03525.
(12) Crotonoyl-CoA <=> (S)-3-Hydroxybutanoyl-CoA. (S)-3-Hydroxybutanoyl-CoA <=> Crotonoyl-CoA + H2O (R03026, EC 4.2.1.17). Catalysed by enoyl-CoA hydratase: HC341_14870; 3-hydroxyacyl-CoA dehydrogenase / enoyl-CoA hydratase / 3-hydroxybutyryl-CoA epimerase: fadJ (HC341_07915), HC341_10725.
(13) (S)-3-Hydroxybutanoyl-CoA <=> Acetoacetyl-CoA. (S)-3-Hydroxybutanoyl-CoA + NAD+ <=> Acetoacetyl-CoA + NADH + H+ (R01975, EC 1.1.1.35). Catalysed by 3-hydroxyacyl-CoA dehydrogenase / enoyl-CoA hydratase / 3-hydroxybutyryl-CoA epimerase: fadJ, HC341_10725; 3-hydroxyacyl-CoA dehydrogenase: HC341_05195, HC341_17230.
(14) Acetoacetyl-CoA <=> Acetyl-CoA. 2 Acetyl-CoA <=> CoA + Acetoacetyl-CoA (R00238, EC 2.3.1.16, 2.3.1.9). Catalysed by acetyl-CoA C-acetyltransferase: HC341_02335, HC341_03060, HC341_05190, HC341_06605, HC341_14020, HC341_14850, HC341_17355; acetyl-CoA acyltransferase: fadI (HC341_07920).

Reductive citrate cycle (Arnon-Buchanan cycle) (module M00173, partly present)
(1) Acetyl-CoA <=> Pyruvate. Reaction R01196 or R10866. No gene is listed for this step.
(2) Pyruvate <=> Phosphoenolpyruvate. Reaction R00199 (ppsA), as in step 2 of module M00374.
(3) Phosphoenolpyruvate <=> Oxaloacetate. Reaction R00345 (ppc), as in step 3 of module M00374.
Alternative to steps 2-3: Pyruvate <=> Oxaloacetate. ATP + Pyruvate + HCO3- <=> ADP + Orthophosphate + Oxaloacetate (R00344, EC 6.4.1.1). Catalysed by pyruvate carboxylase: pyc (HC341_07045).
(4) Oxaloacetate <=> (S)-Malate. Reaction R00342 (HC341_14935), as in step 8 of module M00982.
(5) (S)-Malate <=> Fumarate. Reaction R01082 (HC341_13115, HC341_09810), as in step 7 of module M00982.
(6) Fumarate <=> Succinate. Reaction R02164 (HC341_09685, HC341_09690, sdhC, sdhD), as in step 6 of module M00982.
(7) Succinate <=> Succinyl-CoA. Reaction R00405 (sucD, sucC), as in step 7 of module M00374.
(8) Succinyl-CoA <=> 2-Oxoglutarate. Reaction R01197. No gene is listed for this step.
(9) 2-Oxoglutarate <=> Isocitrate. Isocitrate + NADP+ <=> 2-Oxoglutarate + CO2 + NADPH + H+ (R00267, EC 1.1.1.42). Catalysed by isocitrate dehydrogenase: HC341_06525, icd (HC341_17360).
(10) Isocitrate <=> cis-Aconitate. Isocitrate <=> cis-Aconitate + H2O (R01900, EC 4.2.1.3). Catalysed by aconitate hydratase: acnA.
(11) cis-Aconitate <=> Citrate. Citrate <=> cis-Aconitate + H2O (R01325, EC 4.2.1.3). Catalysed by aconitate hydratase: acnA.
(12) Citrate <=> (3S)-Citryl-CoA. Reaction R01322. No gene is listed for this step.
(13) (3S)-Citryl-CoA <=> Oxaloacetate + Acetyl-CoA. Reaction R00354. No gene is listed for this step.

Pentose phosphate pathway (Pentose phosphate cycle) (module M00004, partly present)
(1) beta-D-Glucose 6-phosphate <=> D-Glucono-1,5-lactone 6-phosphate. Reaction R02736 or R10907. No gene is listed for this step.
(2) D-Glucono-1,5-lactone 6-phosphate <=> 6-Phospho-D-gluconate. Reaction R02035. No gene is listed for this step.
(3) 6-Phospho-D-gluconate <=> D-Ribulose 5-phosphate. Reaction R01528 or R10221. No gene is listed for this step.
(4) D-Ribulose 5-phosphate <=> D-Xylulose 5-phosphate. Reaction R01529 (rpe), as in step 4 of module M00007.
(5) From the product of step 3: D-Ribulose 5-phosphate <=> D-Ribose 5-phosphate. Reaction R01056 (rpiA), as in step 5 of module M00007.
(6) D-Ribose 5-phosphate + D-Xylulose 5-phosphate <=> Sedoheptulose 7-phosphate + D-Glyceraldehyde 3-phosphate. Reaction R01641 (tkt), as in step 3 of module M00007.
(7) Sedoheptulose 7-phosphate + D-Glyceraldehyde 3-phosphate <=> D-Erythrose 4-phosphate + D-Fructose 6-phosphate. Reaction R08575 (tal), as in step 2 of module M00007.
(8) D-Erythrose 4-phosphate + D-Xylulose 5-phosphate <=> D-Fructose 6-phosphate + D-Glyceraldehyde 3-phosphate. Reaction R01067 (tkt), as in step 1 of module M00007.
(9) D-Fructose 6-phosphate <=> alpha-D-Glucose 6-phosphate. alpha-D-Glucose 6-phosphate <=> D-Fructose 6-phosphate (R13199, EC 5.3.1.9). Catalysed by glucose-6-phosphate isomerase: pgi (HC341_16400).
(10) alpha-D-Glucose 6-phosphate <=> beta-D-Glucose 6-phosphate (R02739, EC 5.3.1.9). Catalysed by glucose-6-phosphate isomerase: pgi.

Formaldehyde assimilation, serine pathway (module M00346, partly present)
(1) Glycine <=> L-Serine. 5,10-Methylenetetrahydrofolate + Glycine + H2O <=> Tetrahydrofolate + L-Serine (R00945, EC 2.1.2.1). Catalysed by glycine hydroxymethyltransferase: HC341_03220.
(2) L-Serine <=> Hydroxypyruvate. Reaction R00588. No gene is listed for this step.
(3) Hydroxypyruvate <=> D-Glycerate. D-Glycerate + NAD+ <=> Hydroxypyruvate + NADH + H+ (R01388, EC 1.1.1.29). Catalysed by glycerate dehydrogenase: HC341_16615.
(4) D-Glycerate <=> 2-Phospho-D-glycerate. D-Glycerate + ATP <=> 2-Phospho-D-glycerate + ADP (R08572, EC 2.7.1.165). Catalysed by glycerate 2-kinase: HC341_05460.
(5) 2-Phospho-D-glycerate <=> Phosphoenolpyruvate. 2-Phospho-D-glycerate <=> Phosphoenolpyruvate + H2O (R00658, EC 4.2.1.11). Catalysed by enolase 1/2/3: eno (HC341_10390).
(6) Phosphoenolpyruvate <=> Oxaloacetate. Reaction R00345 (ppc), as in step 3 of module M00374.
(7) Oxaloacetate <=> (S)-Malate. Reaction R00342 (HC341_14935), as in step 8 of module M00982.
(8) (S)-Malate <=> L-Malyl-CoA. Reaction R01256. No gene is listed for this step.
(9) L-Malyl-CoA <=> Glyoxylate. Reaction R00473. No gene is listed for this step.
(10) Glyoxylate <=> Glycine. Reaction R00588. No gene is listed for this step.

Dimethylsulfoniopropionate (DMSP) degradation, demethylation pathway, DMSP => methanethiol (module M00990, partly present)
(1) S,S-Dimethyl-beta-propiothetin <=> 3-(Methylthio)propanoate. Reaction R10333. No gene is listed for this step.
(2) 3-(Methylthio)propanoate <=> 3-(Methylthio)propanoyl-CoA. ATP + 3-(Methylthio)propanoate + CoA <=> AMP + Diphosphate + 3-(Methylthio)propanoyl-CoA (R10820, EC 6.2.1.44). Catalysed by 3-(methylthio)propionyl---CoA ligase: HC341_03505, HC341_15750, HC341_18495.
(3) 3-(Methylthio)propanoyl-CoA <=> 3-(Methylthio)acryloyl-CoA. 3-(Methylthio)propanoyl-CoA + Acceptor <=> 3-(Methylthio)acryloyl-CoA + Reduced acceptor (R11130, EC 1.3.99.41). Catalysed by 3-(methylsulfanyl)propanoyl-CoA dehydrogenase: HC341_01550, HC341_15765.
(4) 3-(Methylthio)acryloyl-CoA <=> Methanethiol + Acetaldehyde. Reaction R10936. No gene is listed for this step.

Further reactions
Acetyl-CoA <=> Malonyl-CoA. ATP + Acetyl-CoA + HCO3- <=> ADP + Orthophosphate + Malonyl-CoA (R00742, EC 6.4.1.2). Catalysed by acetyl-CoA carboxylase, biotin carboxylase subunit: accC (HC341_17775); acetyl-CoA carboxylase carboxyl transferase subunit alpha: HC341_10410; acetyl-CoA carboxylase carboxyl transferase subunit beta: HC341_05430; acetyl-CoA carboxylase biotin carboxyl carrier protein: HC341_17770.
3-Hydroxypropionyl-CoA <=> Propenoyl-CoA. 3-Hydroxypropionyl-CoA <=> Propenoyl-CoA + H2O (R03045, EC 4.2.1.17). Catalysed by enoyl-CoA hydratase: HC341_14870; 3-hydroxyacyl-CoA dehydrogenase / enoyl-CoA hydratase / 3-hydroxybutyryl-CoA epimerase: fadJ, HC341_10725.
Propenoyl-CoA <=> Propanoyl-CoA. Propanoyl-CoA + NADP+ <=> Propenoyl-CoA + NADPH + H+ (R00919, EC 1.3.1.-). Catalysed by acrylyl-CoA reductase (NADPH): HC341_00460.
Acetoacetyl-CoA <=> (R)-3-Hydroxybutanoyl-CoA. (R)-3-Hydroxybutanoyl-CoA + NADP+ <=> Acetoacetyl-CoA + NADPH + H+ (R01977, EC 1.1.1.36). Catalysed by acetoacetyl-CoA reductase: fabG (HC341_00075), phbB (HC341_02345).
(R)-3-Hydroxybutanoyl-CoA <=> Crotonoyl-CoA. (R)-3-Hydroxybutanoyl-CoA <=> Crotonoyl-CoA + H2O (R03027, EC 4.2.1.55). Catalysed by 3-hydroxybutyryl-CoA dehydratase: HC341_17130.
Oxaloacetate + Acetyl-CoA <=> Citrate. Citrate + CoA <=> Acetyl-CoA + H2O + Oxaloacetate (R00351, EC 2.3.3.1, 2.3.3.5). Catalysed by citrate synthase: HC341_01065; 2-methylcitrate synthase: prpC.
Isocitrate <=> Oxalosuccinate. Isocitrate + NADP+ <=> Oxalosuccinate + NADPH + H+ (R01899, EC 1.1.1.42). Catalysed by isocitrate dehydrogenase: HC341_06525, icd.
Oxalosuccinate <=> 2-Oxoglutarate. Oxalosuccinate <=> 2-Oxoglutarate + CO2 (R00268, EC 1.1.1.42). Catalysed by isocitrate dehydrogenase: HC341_06525, icd.
2-Oxoglutarate <=> L-Glutamate. L-Glutamate + NADP+ + H2O <=> 2-Oxoglutarate + Ammonia + NADPH + H+ (R00248, EC 1.4.1.13, 1.4.1.3). Catalysed by glutamate dehydrogenase (NAD(P)+): HC341_03140; glutamate synthase (NADPH) large chain: gltB (HC341_01005); glutamate synthase (NADPH) small chain: HC341_01000.
5-Oxopentanoate <=> Glutarate. 5-Oxopentanoate + NAD+ + H2O <=> Glutarate + NADH + H+ (R02401, EC 1.2.1.20). Catalysed by succinate-semialdehyde dehydrogenase / glutarate-semialdehyde dehydrogenase: HC341_03480, HC341_17235.
Glutarate <=> Glutaryl-CoA. Glutarate + Succinyl-CoA <=> Glutaryl-CoA + Succinate (R13035, EC 2.8.3.-). Catalysed by glutaryl-CoA transferase: HC341_13940.
Glutaryl-CoA <=> Crotonoyl-CoA. Glutaryl-CoA + Electron-transferring flavoprotein <=> Crotonoyl-CoA + Reduced electron-transferring flavoprotein + CO2 (R02488, EC 1.3.8.6). Catalysed by glutaryl-CoA dehydrogenase: HC341_06780.
2-(1,2-Epoxy-1,2-dihydrophenyl)acetyl-CoA <=> 2-Oxepin-2(3H)-ylideneacetyl-CoA (R09837, EC 5.3.3.18). Catalysed by 2-(1,2-epoxy-1,2-dihydrophenyl)acetyl-CoA isomerase: HC341_03390, HC341_04730, HC341_11430.
3-Oxo-5,6-dehydrosuberyl-CoA <=> 5-Carboxy-2-pentenoyl-CoA. 3-Oxo-5,6-dehydrosuberyl-CoA + CoA <=> 5-Carboxy-2-pentenoyl-CoA + Acetyl-CoA (R09839, EC 2.3.1.223). Catalysed by 2-(1,2-epoxy-1,2-dihydrophenyl)acetyl-CoA isomerase: HC341_03390, HC341_04730, HC341_11430.
5-Carboxy-2-pentenoyl-CoA <=> (3S)-3-Hydroxyadipyl-CoA. 5-Carboxy-2-pentenoyl-CoA + H2O <=> (3S)-3-Hydroxyadipyl-CoA (R06942, EC 4.2.1.17). Catalysed by enoyl-CoA hydratase: HC341_14870; 3-hydroxyacyl-CoA dehydrogenase / enoyl-CoA hydratase / 3-hydroxybutyryl-CoA epimerase: fadJ, HC341_10725.
(3S)-3-Hydroxyadipyl-CoA <=> 3-Oxoadipyl-CoA. (3S)-3-Hydroxyadipyl-CoA + NAD+ <=> 3-Oxoadipyl-CoA + NADH + H+ (R06941, EC 1.1.1.157, 1.1.1.35). Catalysed by 3-hydroxybutyryl-CoA dehydrogenase: HC341_13670; 3-hydroxyacyl-CoA dehydrogenase / enoyl-CoA hydratase / 3-hydroxybutyryl-CoA epimerase: fadJ, HC341_10725.
3-Oxoadipyl-CoA <=> Succinyl-CoA. Succinyl-CoA + Acetyl-CoA <=> CoA + 3-Oxoadipyl-CoA (R00829, EC 2.3.1.16). Catalysed by acetyl-CoA acyltransferase: fadI.
Acetate <=> Acetyl-CoA. ATP + Acetate + CoA <=> AMP + Diphosphate + Acetyl-CoA (R00235, EC 6.2.1.1). Catalysed by acetyl-CoA synthetase: acs (HC341_13720).
CO2 <=> CO. CO + H2O + 2 Oxidized ferredoxin <=> CO2 + 2 Reduced ferredoxin + 2 H+ (R07157, EC 1.2.7.4). Catalysed by anaerobic carbon-monoxide dehydrogenase iron sulfur subunit: HC341_10835.
Formate + Tetrahydrofolate <=> 10-Formyltetrahydrofolate. Tetrahydrofolate + Formate + ATP <=> ADP + Orthophosphate + 10-Formyltetrahydrofolate (R00943, EC 6.3.4.3). Catalysed by formate--tetrahydrofolate ligase: HC341_16440.
10-Formyltetrahydrofolate <=> 5,10-Methenyltetrahydrofolate. 5,10-Methenyltetrahydrofolate + H2O <=> 10-Formyltetrahydrofolate + H+ (R01655, EC 3.5.4.9). Catalysed by methylenetetrahydrofolate dehydrogenase (NADP+) / methenyltetrahydrofolate cyclohydrolase: folD (HC341_12790).
5,10-Methenyltetrahydrofolate <=> 5,10-Methylenetetrahydrofolate. 5,10-Methylenetetrahydrofolate + NADP+ <=> 5,10-Methenyltetrahydrofolate + NADPH (R01220, EC 1.5.1.5). Catalysed by methylenetetrahydrofolate dehydrogenase (NADP+) / methenyltetrahydrofolate cyclohydrolase: folD.
5,10-Methylenetetrahydrofolate <=> 5-Methyltetrahydrofolate. 5-Methyltetrahydrofolate + NAD+ <=> 5,10-Methylenetetrahydrofolate + NADH + H+ (R07168, EC 1.5.1.54). Catalysed by methylenetetrahydrofolate reductase (NADH): metF (HC341_02590), HC341_15615.
(2R)-3-Sulfolactate <=> 3-Sulfopyruvate. (2R)-3-Sulfolactate + NAD+ <=> 3-Sulfopyruvate + NADH + H+ (R07136, EC 1.1.1.37). Catalysed by malate dehydrogenase: HC341_14935.
D-Glyceraldehyde <=> D-Glycerate. D-Glyceraldehyde + H2O + Oxidized ferredoxin <=> D-Glycerate + H+ + Reduced ferredoxin (R08571, EC 1.2.7.5). Catalysed by aldehyde:ferredoxin oxidoreductase: HC341_10830.
2-Dehydro-3-deoxy-6-phospho-D-gluconate <=> Pyruvate + D-Glyceraldehyde 3-phosphate. 2-Dehydro-3-deoxy-6-phospho-D-gluconate <=> D-Glyceraldehyde 3-phosphate + Pyruvate (R05605, EC 4.1.2.14). Catalysed by 2-dehydro-3-deoxyphosphogluconate aldolase / (4S)-4-hydroxy-2-oxoglutarate aldolase: eda (HC341_13355).
3-Oxopropanoate <=> Acetyl-CoA. 3-Oxopropanoate + CoA + NAD+ <=> Acetyl-CoA + CO2 + NADH + H+ (R00705, EC 1.2.1.18, 1.2.1.27). Catalysed by malonate-semialdehyde dehydrogenase (acetylating) / methylmalonate-semialdehyde dehydrogenase: HC341_03645, HC341_14880.
3-Oxopropanoate <=> Acetyl-CoA. 3-Oxopropanoate + CoA + NADP+ <=> Acetyl-CoA + CO2 + NADPH + H+ (R00706, EC 1.2.1.18). Catalysed by malonate-semialdehyde dehydrogenase (acetylating) / methylmalonate-semialdehyde dehydrogenase: HC341_03645, HC341_14880.
D-Fructose 6-phosphate <=> D-Fructose 1,6-bisphosphate. ATP + D-Fructose 6-phosphate <=> ADP + D-Fructose 1,6-bisphosphate (R00756, EC 2.7.1.11). Catalysed by 6-phosphofructokinase 1: HC341_17385; ATP-dependent phosphofructokinase / diphosphate-dependent phosphofructokinase: HC341_15465.
Oxaloacetate <=> Phosphoenolpyruvate. ATP + Oxaloacetate <=> ADP + Phosphoenolpyruvate + CO2 (R00341, EC 4.1.1.49). Catalysed by phosphoenolpyruvate carboxykinase (ATP): pckA (HC341_05335).
(S)-Malate <=> Pyruvate + CO2. (S)-Malate + NADP+ <=> Pyruvate + CO2 + NADPH + H+ (R00216, EC 1.1.1.40). Catalysed by malate dehydrogenase (oxaloacetate-decarboxylating)(NADP+): HC341_00240, HC341_16865.
Sulfate <=> Adenylyl sulfate. ATP + Sulfate <=> Diphosphate + Adenylyl sulfate (R00529, EC 2.7.7.4). Catalysed by sulfate adenylyltransferase: HC341_16420.
3'-Phosphoadenylyl sulfate <=> Sulfite. Thioredoxin + 3'-Phosphoadenylyl sulfate <=> Thioredoxin disulfide + Sulfite + Adenosine 3',5'-bisphosphate (R02021, EC 1.8.4.8). Catalysed by phosphoadenosine phosphosulfate reductase: HC341_16245.
Sulfite <=> Hydrogen sulfide. Hydrogen sulfide + 3 NADP+ + 3 H2O <=> Sulfite + 3 NADPH + 3 H+ (R00858, EC 1.8.1.2). Catalysed by sulfite reductase (NADPH) hemoprotein beta-component: HC341_10275.
2-Oxo-2,3-dihydrofuran-5-acetate <=> 3-Oxoadipate. 2-Oxo-2,3-dihydrofuran-5-acetate + H2O <=> 3-Oxoadipate (R02991, EC 3.1.1.24). Catalysed by 3-oxoadipate enol-lactonase: pcaD (HC341_18475).
Nitrate <=> Nitrite. Nitrate + Hydroquinone <=> Nitrite + Quinone + H2O (R09497, EC 1.7.5.1). Catalysed by nitrate reductase / nitrite oxidoreductase, alpha subunit: HC341_11505; nitrate reductase gamma subunit: narI.
Glycolate <=> Glyoxylate. Glycolate + Oxygen <=> Glyoxylate + Hydrogen peroxide (R00475, EC 1.1.3.15). Catalysed by glycolate dehydrogenase FAD-linked subunit: HC341_08215; glycolate dehydrogenase FAD-binding subunit: glcE (HC341_08210); glycolate dehydrogenase iron-sulfur subunit: glcF (HC341_08205).
Glycolate <=> Glyoxylate. Glycolate + Acceptor <=> Glyoxylate + Reduced acceptor (R00476, EC 1.1.99.14). Catalysed by glycolate dehydrogenase FAD-linked subunit: HC341_08215; glycolate dehydrogenase FAD-binding subunit: glcE; glycolate dehydrogenase iron-sulfur subunit: glcF.
Glycolate <=> Glyoxylate. Glycolate + NAD+ <=> Glyoxylate + NADH + H+ (R00717, EC 1.1.1.29). Catalysed by glycerate dehydrogenase: HC341_16615.
(S)-Malate <=> Glyoxylate. (S)-Malate + CoA <=> Acetyl-CoA + H2O + Glyoxylate (R00472, EC 2.3.3.9). Catalysed by malate synthase: HC341_10610.
